v4.1.2 (Halion1/dFBA-Y.lipo): genome-scale metabolic model of Yarrowia lipolytica
File iYali-tidy v.4.xml in the GitHub repository Halion1/dFBA-Y.lipo.

The model has 1947 reactions, 1687 metabolites and 851 genes. Metabolites by compartment: cytoplasm 584, mitochondrion 284, extracellular 167, peroxisome 124, endoplasmic reticulum membrane 103, endoplasmic reticulum 89, lipid particle 83, Golgi 71, cell envelope 49, nucleus 46, mitochondrial membrane 36, vacuole 18, vacuolar membrane 17, Golgi membrane 16.

Subsystems (reactions, genes):
- Reactions with no subsystem: 679, 184
- Biosynthesis of secondary metabolites: 401, 246
- Biosynthesis of antibiotics: 279, 200
- Exchange and demand reactions: 160, 0
- Biosynthesis of amino acids: 138, 97
- Fatty acid metabolism: 106, 33
- Carbon metabolism: 102, 98
- Purine metabolism: 85, 52
- Peroxisome: 83, 24
- Fatty acid degradation: 81, 25
- Sphingolipid metabolism: 80, 10
- Biosynthesis of unsaturated fatty acids: 79, 17
- Pyrimidine metabolism: 77, 29
- Gluconeogenesis: 68, 49
- Glycolysis: 68, 49
- Valine, leucine and isoleucine degradation: 55, 26
- 2-Oxocarboxylic acid metabolism: 54, 30
- Cysteine and methionine metabolism: 52, 35
- Inositol phosphate metabolism: 51, 18
- Pyruvate metabolism: 50, 47
- Glycerophospholipid metabolism: 46, 30
- Glycine, serine and threonine metabolism: 42, 33
- Fatty acid elongation: 42, 7
- Terpenoid backbone biosynthesis: 36, 15
- Aminoacyl-tRNA biosynthesis: 36, 35
- Phenylalanine, tyrosine and tryptophan biosynthesis: 35, 20
- Glyoxylate and dicarboxylate metabolism: 35, 41
- Arginine and proline metabolism: 33, 19
- Tyrosine metabolism: 33, 18
- Citrate cycle (TCA cycle): 33, 31
- Fatty acid biosynthesis: 32, 15
- Glycerolipid metabolism: 31, 29
- Alanine, aspartate and glutamate metabolism: 30, 21
- Nicotinate and nicotinamide metabolism: 30, 20
- One carbon pool by folate: 29, 17
- Pantothenate and CoA biosynthesis: 25, 17
- Tryptophan metabolism: 25, 24
- Phosphatidylinositol signaling system: 25, 8
- Steroid biosynthesis: 25, 19
- Propanoate metabolism: 23, 28
- Amino sugar and nucleotide sugar metabolism: 23, 26
- Glutathione metabolism: 23, 21
- Valine, leucine and isoleucine biosynthesis: 22, 11
- Arginine biosynthesis: 22, 15
- Pentose phosphate pathway: 21, 20
- Histidine metabolism: 20, 11
- Starch and sucrose metabolism: 19, 26
- Phenylalanine metabolism: 19, 12
- beta-Alanine metabolism: 19, 11
- Fructose and mannose metabolism: 19, 15
- Lysine degradation: 18, 18
- Sulfur metabolism: 16, 35
- Lysine biosynthesis: 16, 13
- Oxidative phosphorylation: 16, 64
- Autophagy - yeast: 15, 6
- Pentose and glucuronate interconversions: 15, 23
- Porphyrin and chlorophyll metabolism: 14, 13
- Thiamine metabolism: 13, 7
- Galactose metabolism: 13, 10
- Model specific: 12, 0
- Riboflavin metabolism: 12, 9
- Folate biosynthesis: 12, 8
- Alkane metabolism: 12, 13
- Selenocompound metabolism: 11, 11
- Biotin metabolism: 11, 12
- Ubiquinone and other terpenoid-quinone biosynthesis: 10, 11
- ABC transporters: 10, 2
- Butanoate metabolism: 9, 8
- Vitamin B6 metabolism: 8, 4
- Glycosylphosphatidylinositol (GPI)-anchor biosynthesis: 7, 9
- Transport, ER membrane to vacuolar membrane: 7, 0
- Transport, ER membrane to cell envelope: 7, 0
- Transport, extracellular: 7, 2
- MAPK signaling pathway - yeast: 6, 15
- Synthesis and degradation of ketone bodies: 6, 5
- Transport, ER membrane to lipid particle: 6, 0
- Longevity regulating pathway - multiple species: 5, 7
- Meiosis - yeast: 5, 4
- Transport, ER membrane to Golgi membrane: 5, 0
- Nitrogen metabolism: 4, 4
- Transport, ER membrane to mitochondrial membrane: 4, 0
- C5-Branched dibasic acid metabolism: 3, 3
- Monobactam biosynthesis: 3, 3
- N-Glycan biosynthesis: 3, 3
- RNA degradation: 3, 2
- Taurine and hypotaurine metabolism: 3, 3
- Sesquiterpenoid and triterpenoid biosynthesis: 3, 2
- Transport, ER membrane: 3, 0
- Transport, lipid particle: 3, 0
- Atrazine degradation: 2, 3
- Other types of O-glycan biosynthesis: 2, 7
- Various types of N-glycan biosynthesis: 2, 5
- Phosphonate and phosphinate metabolism: 2, 2
- Carbapenem biosynthesis: 2, 2
- Phagosome: 2, 13
- AGE-RAGE signaling pathway in diabetic complications: 2, 1
- Transport, envelope: 2, 0
- Transport, nucleus: 2, 0
- Transport, mitochondrial membrane: 2, 0
- Transport, peroxisome: 2, 3
- Cell cycle - yeast: 1, 1
- Mannose type O-glycan biosynthesis: 1, 3
- Sulfur relay system: 1, 2
- Transport, vacuolar membrane: 1, 0
- Transport, ER membrane to nucleus: 1, 0
- Transport, mitochondrion: 1, 0

Biomass reaction Biomass production: 0.0757 AMP + 86.7881 ATP + 0.4068 chitin + 0.0578 CMP + 0.0383 dAMP + 0.0377 dCMP + 0.0377 dGMP + 0.0383 dTMP + 0.093 GMP + 0.0032 trehalose + 0.0623 UMP + 0.4415 (1-3)-beta-D-glucan + 0.1104 mannan + protein + lipids => 86.7881 ADP + 86.7881 phosphate + biomass